Butirosin and neomycin biosynthesis in Synechocystis sp. PCC 6803
Subsystem of Path2Models BMID000000142211, a genome-scale metabolic model of Synechocystis sp. PCC 6803. It holds 1 reaction and 2 genes.
The model assigns no subsystems; reactions are grouped by the KEGG pathway of their KEGG reaction, so a group may be only a fragment of its pathway. Arrows are two-way because the pipeline did not curate directions.

1. ATP:D-glucose 6-phosphotransferase (MNXR2720_i), EC 2.7.1.1, 2.7.1.2
   H(+) + beta-D-glucose 6-phosphate(2-) + ADP <-> ATP + D-glucopyranose  (intracellular)
   Genes: SYNGTS_2068 or SYNGTS_2649

Genes: SYNGTS_2068, SYNGTS_2649